One subsystem of Aliivibrio_sp_A16_bc60_testmultiplegenomes (TheMEMOLab/SalmonMicrobialGenomeAtlas_SMGA), a genome-scale metabolic model of an organism or community that the file does not name: 9 reactions and 8 genes.
The model file names no subsystems; reactions are grouped by the subsystem or pathway that their identifiers have in BiGG, VMH, KEGG or MetaCyc, so a group may be only a fragment of its pathway.

1. GTP 7 8 8 9 dihydrolase diphosphate forming, EC 3.5.4.25
   3 H2O + GTP => 3 H+ + Diphosphate + Formate + 2 5 Diamino 6 hydroxy 4 5 phosphoribosylamino pyrimidine  (cytosol)
   Genes: Aliivibrio_sp._A16_bc60__testmultiplegenomes.RAST.CDS.1321 or Aliivibrio_sp._A16_bc60__testmultiplegenomes.RAST.CDS.1818

2. 2 5 Diamino 6 hydroxy 4 5 phosphoribosylamino pyrimidine 2 aminohydrolase, EC 3.5.4.26
   H2O + H+ + 2 5 Diamino 6 hydroxy 4 5 phosphoribosylamino pyrimidine => Ammonium + 5-Amino-6-(5'-phosphoribosylamino)uracil  (cytosol)
   Genes: Aliivibrio_sp._A16_bc60__testmultiplegenomes.RAST.CDS.1319 or Aliivibrio_sp._A16_bc60__testmultiplegenomes.RAST.CDS.1318

3. 5 amino 6 5 phosphoribitylaminouracil NADP plus 1 oxidoreductase, EC 1.1.1.193
   NADP+ + 5-Amino-6-(5'-phosphoribitylamino)uracil <=> H+ + NADPH + 5-Amino-6-(5'-phosphoribosylamino)uracil  (cytosol)
   Genes: Aliivibrio_sp._A16_bc60__testmultiplegenomes.RAST.CDS.1318 or Aliivibrio_sp._A16_bc60__testmultiplegenomes.RAST.CDS.1319

4. D ribulose 5 phosphate formate lyase L 3 4 dihydroxybutan 2 one 4 phosphate forming, EC 4.1.99.12
   D-Ribulose 5-phosphate => H+ + Formate + 3,4-dihydroxy-2-butanone 4-phosphate  (cytosol)
   Genes: Aliivibrio_sp._A16_bc60__testmultiplegenomes.RAST.CDS.1321

5. 5 amino 6 D ribitylaminouracil butanedionetransferase, EC 2.5.1.78
   4-(1-D-Ribitylamino)-5-aminouracil + 3,4-dihydroxy-2-butanone 4-phosphate => 2 H2O + H+ + Phosphate + 6,7-Dimethyl-8-(1-D-ribityl)lumazine  (cytosol)
   Genes: Aliivibrio_sp._A16_bc60__testmultiplegenomes.RAST.CDS.1322

6. 6 7 Dimethyl 8 1 D ribityllumazine 6 7 dimethyl 8 1 D ribityllumazine 2 3 butanediyltransferase, EC 2.5.1.9
   H+ + 2 6,7-Dimethyl-8-(1-D-ribityl)lumazine => Riboflavin + 4-(1-D-Ribitylamino)-5-aminouracil  (cytosol)
   Genes: Aliivibrio_sp._A16_bc60__testmultiplegenomes.RAST.CDS.2106 or Aliivibrio_sp._A16_bc60__testmultiplegenomes.RAST.CDS.1320

7. ATP riboflavin 5 phosphotransferase, EC 2.7.1.26
   ATP + Riboflavin <=> H+ + ADP + FMN  (cytosol)
   Genes: Aliivibrio_sp._A16_bc60__testmultiplegenomes.RAST.CDS.1073

8. ATP FMN adenylyltransferase, EC 2.7.7.2
   ATP + FMN => Diphosphate + FAD  (cytosol)
   Genes: Aliivibrio_sp._A16_bc60__testmultiplegenomes.RAST.CDS.1073

9. 2 5 diamino 6 ribitylamino 43H pyrimidinone 5 phosphate deaminase, EC 3.5.4.-
   H2O + H+ + 2,5-diamino-6-ribitylamino-4(3H)-pyrimidinone 5'-phosphate => Ammonium + 5-Amino-6-(5'-phosphoribitylamino)uracil  (cytosol)
   Genes: Aliivibrio_sp._A16_bc60__testmultiplegenomes.RAST.CDS.1319 or Aliivibrio_sp._A16_bc60__testmultiplegenomes.RAST.CDS.1318

Subsystem: Riboflavin metabolism